# Cardiolipin Biosynthesis CL(14:0/a-15:0/18:0/19:0) (SMP0299620)

Organism: Mus musculus
Category: Metabolite Pathway / Metabolic

## Description
Cardiolipin (CL) is an important component of the inner mitochondrial membrane where it constitutes about 20% of the total lipid composition. It is essential for the optimal function of numerous enzymes that are involved in mitochondrial energy metabolism (Wikipedia). Cardiolipin biosynthesis occurs mainly in the mitochondria, but there also exists an alternative synthesis route for CDP-diacylglycerol that takes place in the endoplasmic reticulum. This second route may supplement this pathway. All membrane-localized enzymes are coloured dark green in the image. First, dihydroxyacetone phosphate (or glycerone phosphate) from glycolysis is used by the cytosolic enzyme glycerol-3-phosphate dehydrogenase [NAD(+)] to synthesize sn-glycerol 3-phosphate. Second, the mitochondrial outer membrane enzyme glycerol-3-phosphate acyltransferase esterifies an acyl-group to the sn-1 position of sn-glycerol 3-phosphate to form 1-acyl-sn-glycerol 3-phosphate (lysophosphatidic acid or LPA). Third, the enzyme 1-acyl-sn-glycerol-3-phosphate acyltransferase converts LPA into phosphatidic acid (PA or 1,2-diacyl-sn-glycerol 3-phosphate) by esterifying an acyl-group to the sn-2 position of the glycerol backbone. PA is then transferred to the inner mitochondrial membrane to continue cardiolipin synthesis. Fourth, magnesium-dependent phosphatidate cytidylyltransferase catalyzes the conversion of PA into CDP-diacylglycerol. Fifth, CDP-diacylglycerol--glycerol-3-phosphate 3-phosphatidyltransferase synthesizes phosphatidylglycerophosphate (PGP). Sixth, phosphatidylglycerophosphatase and protein-tyrosine phosphatase dephosphorylates PGP to form phosphatidylglycerol (PG). Last, cardiolipin synthase catalyzes the synthesis of cardiolipin by transferring a phosphatidyl group from a second CDP-diacylglycerol to PG. It requires a divalent metal cation cofactor.

## References
PMID 3027100, PMID 3755721, PMID 3015943, PMID 1721057, PMID 16682971, PMID 16141072